Heme synthesis in Enterococcus faecalis UAA903
Subsystem of AGORA2 Enterococcus faecalis UAA903, a genome-scale metabolic model of Enterococcus faecalis UAA903, version 2.01. It holds 7 reactions and 1 gene.

- Fe2+ + Protoporphyrin => 2 H+ + Protoheme in the cytosol. Ferrochelatase, Cytosol, no gene assigned.
- L-Glutamate 1-semialdehyde <=> 5-Amino-4-oxopentanoate in the cytosol. glutamate-1-semialdehyde aminotransferase (EC 5.4.3.8), no gene assigned.
- 2 5-Amino-4-oxopentanoate => 2 H2O + H+ + Porphobilinogen in the cytosol. Porphobilinogen Synthase (EC 4.2.1.24), no gene assigned.
- H2O + 4 Porphobilinogen => Hydroxymethylbilane + 4 Ammonium in the cytosol. Hydroxymethylbilane Synthase (EC 2.5.1.61, 4.3.1.8), no gene assigned.
- Hydroxymethylbilane => H2O + Uroporphyrinogen III in the cytosol. Uroporphyrinogen-Iii Synthase (EC 4.2.1.75), no gene assigned.
- 4 H+ + Uroporphyrinogen III => 4 CO2 + Coproporphyrinogen III in the cytosol. Uroporphyrinogen Decarboxylase (Uroporphyrinogen Iii) (EC 4.1.1.37), no gene assigned.
- Coproporphyrinogen III + 2 H+ + O2 => 2 CO2 + 2 H2O + Protoporphyrinogen IX in the cytosol. Coproporphyrinogen Oxidase (O2 Required) (EC 1.3.3.3), encoded by SCK_RS09765.